Transport in an organism or community that the file does not name
Subsystem of P1_A7 (Mvgnu/glyclact), a genome-scale metabolic model of an organism or community that the file does not name. It holds 143 reactions and 139 genes.
The model file names no subsystems; reactions are grouped by the subsystem or pathway that their identifiers have in BiGG, VMH, KEGG or MetaCyc, so a group may be only a fragment of its pathway.

- 2 Hydroxymethyl phenol [extracellular space] + H+ [extracellular space] <-> 2 Hydroxymethyl phenol [cytosol] + H+ [cytosol]. 2  hydroxymethyl phenol transport inout via proton symport, no gene assigned.
- N-Acetyl-D-glucosamine [extracellular space] + Phosphoenolpyruvate [cytosol] -> N-Acetyl-D-glucosamine 6-phosphate [cytosol] + Pyruvate [cytosol]. N-Acetyl-D-glucosamine transport via PEP:Pyr PTS, encoded by KGOJKEHJ_04508 or (KGOJKEHJ_01564 and KGOJKEHJ_04105).
- D-Galactose [extracellular space] + Phosphoenolpyruvate [cytosol] <-> D-Galactose 6-phosphate [cytosol] + Pyruvate [cytosol]. Galactose transport via PTS, encoded by KGOJKEHJ_00021.
- Lactose [extracellular space] + Phosphoenolpyruvate [cytosol] <-> Lactose-6-phosphate [cytosol] + Pyruvate [cytosol]. Lactose transport via PEP:Pyr PTS, encoded by KGOJKEHJ_00021.
- Adenosine [extracellular space] + H+ [extracellular space] -> Adenosine [cytosol] + H+ [cytosol]. Adenosine transport in via proton symport, encoded by KGOJKEHJ_03958.
- Ala-Gln [extracellular space] + ATP [cytosol] + H2O [cytosol] -> ADP [cytosol] + Ala-Gln [cytosol] + H+ [cytosol] + Phosphate [cytosol]. Dipeptide transport via ABC system ala-gln, encoded by KGOJKEHJ_01165.
- L-alanylglycine [extracellular space] + ATP [cytosol] + H2O [cytosol] -> ADP [cytosol] + L-alanylglycine [cytosol] + H+ [cytosol] + Phosphate [cytosol]. Dipeptide transport via ABC system ala-gly, encoded by KGOJKEHJ_01165.
- Ala-His [extracellular space] + ATP [cytosol] + H2O [cytosol] -> ADP [cytosol] + Ala-His [cytosol] + H+ [cytosol] + Phosphate [cytosol]. Dipeptide transport via ABC system ala-his, encoded by KGOJKEHJ_01165.
- Ala-Leu [extracellular space] + ATP [cytosol] + H2O [cytosol] -> ADP [cytosol] + Ala-Leu [cytosol] + H+ [cytosol] + Phosphate [cytosol]. Dipeptide transport via ABC system ala-leu, encoded by KGOJKEHJ_01165.
- Ala-L-Thr-L [extracellular space] + ATP [cytosol] + H2O [cytosol] -> ADP [cytosol] + Ala-L-Thr-L [cytosol] + H+ [cytosol] + Phosphate [cytosol]. Dipeptide transport via ABC system ala-thr, encoded by KGOJKEHJ_01165.
- L-Alanine [extracellular space] + ATP [cytosol] + H2O [cytosol] -> ADP [cytosol] + L-Alanine [cytosol] + H+ [cytosol] + Phosphate [cytosol]. L-alanine transport via ABC system, encoded by KGOJKEHJ_01992 or KGOJKEHJ_04480 or (KGOJKEHJ_00160 and KGOJKEHJ_00162 and KGOJKEHJ_00163).
- Arbutin [extracellular space] + Phosphoenolpyruvate [cytosol] -> Arbutin 6-phosphate [cytosol] + Pyruvate [cytosol]. Arbutin transport via PEPPyr PTS, encoded by KGOJKEHJ_01564 and KGOJKEHJ_04105 and KGOJKEHJ_04441.
- L-Arabinose [extracellular space] + H+ [extracellular space] -> L-Arabinose [cytosol] + H+ [cytosol]. L-arabinose transport via proton symport, encoded by KGOJKEHJ_01819.
- L-Ascorbate [extracellular space] + Phosphoenolpyruvate [cytosol] -> L-ascorbate-6-phosphate [cytosol] + Pyruvate [cytosol]. L-ascorbate transport via PEP:Pyr PTS, encoded by KGOJKEHJ_04377 and KGOJKEHJ_04378.
- L-Aspartate [extracellular space] + ATP [cytosol] + H2O [cytosol] -> ADP [cytosol] + L-Aspartate [cytosol] + H+ [cytosol] + Phosphate [cytosol]. L-aspartate transport via ABC system (EC 3.6.3.21), encoded by KGOJKEHJ_01992 or KGOJKEHJ_04480 or (KGOJKEHJ_02266 and KGOJKEHJ_04480).
- ATP [cytosol] + Butanesulfonate [extracellular space] + H2O [cytosol] -> ADP [cytosol] + Butanesulfonate [cytosol] + H+ [cytosol] + Phosphate [cytosol]. Butanesulfonate transport via ABC system, encoded by KGOJKEHJ_01369.
- ATP [cytosol] + L-Carnitine [extracellular space] + H2O [cytosol] -> ADP [cytosol] + L-Carnitine [cytosol] + H+ [cytosol] + Phosphate [cytosol]. L-carnitine transport via ABC system, encoded by KGOJKEHJ_04245 or (KGOJKEHJ_03268 and KGOJKEHJ_03269 and KGOJKEHJ_03270 and KGOJKEHJ_03271).
- Cytosine [extracellular space] + H+ [extracellular space] -> Cytosine [cytosol] + H+ [cytosol]. Cytosine transport in via proton symport, encoded by KGOJKEHJ_01711.
- ATP [cytosol] + L-Cysteine [extracellular space] + H2O [cytosol] -> ADP [cytosol] + L-Cysteine [cytosol] + H+ [cytosol] + Phosphate [cytosol]. L-cysteine transport via ABC system (EC 3.6.3.21), encoded by KGOJKEHJ_01992 or KGOJKEHJ_02264 or KGOJKEHJ_04480.
- Cytidine [extracellular space] + H+ [extracellular space] -> Cytidine [cytosol] + H+ [cytosol]. Cytidine transport in via proton symport, encoded by KGOJKEHJ_03958.
- ATP [cytosol] + Copper [cytosol] + H2O [cytosol] -> ADP [cytosol] + Copper [extracellular space] + H+ [cytosol] + Phosphate [cytosol]. Copper export via ATPase (EC 3.6.3.4), encoded by KGOJKEHJ_01245.
- Dodecanoate (n-C12:0) [periplasm] + H+ [periplasm] -> Dodecanoate (n-C12:0) [cytosol] + H+ [cytosol]. Dodecanoate transport via proton symport, encoded by KGOJKEHJ_03472.
- Ala L asp L [extracellular space] + ATP [cytosol] + H2O [cytosol] -> ADP [cytosol] + Ala L asp L [cytosol] + H+ [cytosol] + Phosphate [cytosol]. Dipeptide transport via ABC system  ala asp, encoded by KGOJKEHJ_01165 or (KGOJKEHJ_00457 and KGOJKEHJ_00458 and KGOJKEHJ_00822).
- ATP [cytosol] + Gly glu L [extracellular space] + H2O [cytosol] -> ADP [cytosol] + Gly glu L [cytosol] + H+ [cytosol] + Phosphate [cytosol]. Dipeptide transport via ABC system  gly glu, encoded by KGOJKEHJ_01165 or (KGOJKEHJ_00457 and KGOJKEHJ_00458 and KGOJKEHJ_00822).
- ATP [cytosol] + H2O [cytosol] + Met L ala L C8H16N2O3S [extracellular space] -> ADP [cytosol] + H+ [cytosol] + Met L ala L C8H16N2O3S [cytosol] + Phosphate [cytosol]. Dipeptide transport via ABC system  met ala, encoded by KGOJKEHJ_01165 or (KGOJKEHJ_00457 and KGOJKEHJ_00458 and KGOJKEHJ_00822).
- ATP [cytosol] + Gly asp L [extracellular space] + H2O [cytosol] -> ADP [cytosol] + Gly asp L [cytosol] + H+ [cytosol] + Phosphate [cytosol]. Dipeptide transport via ABC system  gly asp, encoded by KGOJKEHJ_01165 or (KGOJKEHJ_00457 and KGOJKEHJ_00458 and KGOJKEHJ_00822).
- ATP [cytosol] + Gly pro L C7H12N2O3 [extracellular space] + H2O [cytosol] -> ADP [cytosol] + Gly pro L C7H12N2O3 [cytosol] + H+ [cytosol] + Phosphate [cytosol]. Dipeptide transport via ABC system  gly pro L, encoded by KGOJKEHJ_01165 or (KGOJKEHJ_00457 and KGOJKEHJ_00458 and KGOJKEHJ_00822).
- ATP [cytosol] + Cys Gly [extracellular space] + H2O [cytosol] -> ADP [cytosol] + Cys Gly [cytosol] + H+ [cytosol] + Phosphate [cytosol]. Dipeptide transport via ABC system  cgly, encoded by KGOJKEHJ_01165 or (KGOJKEHJ_00457 and KGOJKEHJ_00458 and KGOJKEHJ_00822).
- Ala L glu L [extracellular space] + ATP [cytosol] + H2O [cytosol] -> ADP [cytosol] + Ala L glu L [cytosol] + H+ [cytosol] + Phosphate [cytosol]. Dipeptide transport via ABC system  ala glu, encoded by KGOJKEHJ_01165 or (KGOJKEHJ_00457 and KGOJKEHJ_00458 and KGOJKEHJ_00822).
- ATP [cytosol] + Gly asn L [extracellular space] + H2O [cytosol] -> ADP [cytosol] + Gly asn L [cytosol] + H+ [cytosol] + Phosphate [cytosol]. Dipeptide transport via ABC system  gly asn, encoded by KGOJKEHJ_01165 or (KGOJKEHJ_00457 and KGOJKEHJ_00458 and KGOJKEHJ_00822).
- 1-deoxy-D-xylulose [extracellular space] <-> 1-deoxy-D-xylulose [periplasm]. 1-deoxy-d-xyluose transport, encoded by KGOJKEHJ_00449 or KGOJKEHJ_01009 or KGOJKEHJ_02438 or KGOJKEHJ_03343.
- ATP [cytosol] + Ethanesulfonate [extracellular space] + H2O [cytosol] -> ADP [cytosol] + Ethanesulfonate [cytosol] + H+ [cytosol] + Phosphate [cytosol]. Ethanesulfonate transport via ABC system, encoded by KGOJKEHJ_01369.
- ATP [cytosol] + Fe2+ [extracellular space] + H2O [cytosol] -> ADP [cytosol] + Fe2+ [cytosol] + H+ [cytosol] + Phosphate [cytosol]. Iron (II) transport via ABC system, encoded by KGOJKEHJ_02785 or KGOJKEHJ_04288 or (KGOJKEHJ_02785 and KGOJKEHJ_04288).
- ATP [cytosol] + Iron (Fe3+) [extracellular space] + H2O [cytosol] -> ADP [cytosol] + Iron (Fe3+) [cytosol] + H+ [cytosol] + Phosphate [cytosol]. Iron (III) transport via ABC system (EC 3.6.3.30), encoded by KGOJKEHJ_02532 or KGOJKEHJ_02533 or KGOJKEHJ_02534 or KGOJKEHJ_03975 or (KGOJKEHJ_02532 and KGOJKEHJ_02533) or (KGOJKEHJ_02532 and KGOJKEHJ_02534) or (KGOJKEHJ_02533 and KGOJKEHJ_02534) or (KGOJKEHJ_02532 and KGOJKEHJ_02533 and KGOJKEHJ_02534).
- Iron (Fe3+) [extracellular space] <-> Iron (Fe3+) [cytosol]. Ferric iron uptake, plasma membrane, encoded by KGOJKEHJ_00523 or (KGOJKEHJ_00523 and KGOJKEHJ_00524).
- D-Fructose [extracellular space] + Phosphoenolpyruvate [cytosol] -> D-Fructose 1-phosphate [cytosol] + Pyruvate [cytosol]. D-fructose transport via PEP:Pyr PTS, encoded by (KGOJKEHJ_01564 and KGOJKEHJ_04105) or (KGOJKEHJ_01564 and KGOJKEHJ_01566 and KGOJKEHJ_04105).
- Fumarate [extracellular space] + H+ [extracellular space] -> Fumarate [cytosol] + H+ [cytosol]. Fumarate reversible transport via symport, encoded by KGOJKEHJ_03874.
- D-Galacturonate [extracellular space] + H+ [extracellular space] -> D-Galacturonate [cytosol] + H+ [cytosol]. D-galacturonate transport via proton symport, reversible, encoded by KGOJKEHJ_01871 or KGOJKEHJ_02736.
- D-Galactose [extracellular space] + H+ [extracellular space] -> D-Galactose [cytosol] + H+ [cytosol]. D galactose transport in via proton symport, encoded by KGOJKEHJ_02920.
- D-Glucosamine [extracellular space] + Phosphoenolpyruvate [cytosol] -> D-Glucosamine 6-phosphate [cytosol] + Pyruvate [cytosol]. D-glucosamine transport via PEP:Pyr PTS, encoded by KGOJKEHJ_04441 or (KGOJKEHJ_01564 and KGOJKEHJ_04105).
- ATP [cytosol] + Gamma-butyrobetaine [extracellular space] + H2O [cytosol] -> ADP [cytosol] + Gamma-butyrobetaine [cytosol] + H+ [cytosol] + Phosphate [cytosol]. Gamma butyrobetaine transport in via ABC system, encoded by KGOJKEHJ_04245.
- D-Glucuronate [extracellular space] + H+ [extracellular space] -> D-Glucuronate [cytosol] + H+ [cytosol]. D-glucuronate transport via proton symport, reversible, encoded by KGOJKEHJ_01871 or KGOJKEHJ_02736.
- ATP [cytosol] + D-Glucose [extracellular space] + H2O [cytosol] -> ADP [cytosol] + D-Glucose [cytosol] + H+ [cytosol] + Phosphate [cytosol]. D-glucose transport via ABC system (EC 3.6.3.17), encoded by KGOJKEHJ_04412 or (KGOJKEHJ_00124 and KGOJKEHJ_00125) or (KGOJKEHJ_04412 and KGOJKEHJ_04413).
- D-Glucose [extracellular space] + Phosphoenolpyruvate [cytosol] -> D-Glucose 6-phosphate [cytosol] + Pyruvate [cytosol]. D-glucose transport via PEP:Pyr PTS, encoded by KGOJKEHJ_04508 or (KGOJKEHJ_01564 and KGOJKEHJ_04105 and KGOJKEHJ_04508).
- ATP [cytosol] + L-Glutamine [extracellular space] + H2O [cytosol] -> ADP [cytosol] + L-Glutamine [cytosol] + H+ [cytosol] + Phosphate [cytosol]. L-glutamine transport via ABC system (EC 3.6.3.21), encoded by KGOJKEHJ_01992 or KGOJKEHJ_04245 or KGOJKEHJ_04480 or (KGOJKEHJ_01305 and KGOJKEHJ_01738) or (KGOJKEHJ_02266 and KGOJKEHJ_04480 and KGOJKEHJ_04482) or (KGOJKEHJ_02264 and KGOJKEHJ_03534 and KGOJKEHJ_03535 and KGOJKEHJ_03536).
- ATP [cytosol] + L-Glutamate [extracellular space] + H2O [cytosol] -> ADP [cytosol] + L-Glutamate [cytosol] + H+ [cytosol] + Phosphate [cytosol]. L-glutamate transport via ABC system (EC 3.6.3.21), encoded by KGOJKEHJ_01992 or KGOJKEHJ_02264 or KGOJKEHJ_04480 or (KGOJKEHJ_02266 and KGOJKEHJ_04480).
- L-Glutamate [extracellular space] + Sodium [extracellular space] -> L-Glutamate [cytosol] + Sodium [cytosol]. Na+/glutamate symport, encoded by KGOJKEHJ_01413.
- Glycerol 3-phosphate [extracellular space] + H+ [extracellular space] -> Glycerol 3-phosphate [cytosol] + H+ [cytosol]. Glycerol 3 phosphate transport in via proton symport, encoded by KGOJKEHJ_03638.
- ATP [cytosol] + Glycine betaine [extracellular space] + H2O [cytosol] -> ADP [cytosol] + Glycine betaine [cytosol] + H+ [cytosol] + Phosphate [cytosol]. Glycine betaine transport via ABC system, encoded by KGOJKEHJ_00735 or KGOJKEHJ_00776 or KGOJKEHJ_04245 or (KGOJKEHJ_03268 and KGOJKEHJ_03269 and KGOJKEHJ_03270 and KGOJKEHJ_03271).
- ATP [cytosol] + Glycerol 3-phosphate [extracellular space] + H2O [cytosol] -> ADP [cytosol] + Glycerol 3-phosphate [cytosol] + H+ [cytosol] + Phosphate [cytosol]. Sn-Glycerol 3-phosphate transport via ABC system (EC 3.6.3.20), encoded by KGOJKEHJ_04411.
- Glycerol 3-phosphate [extracellular space] + Phosphate [cytosol] -> Glycerol 3-phosphate [cytosol] + Phosphate [extracellular space]. Glycerol-3-phosphate : phosphate antiporter, encoded by KGOJKEHJ_03638.
- ATP [cytosol] + Gly-Cys [extracellular space] + H2O [cytosol] -> ADP [cytosol] + Gly-Cys [cytosol] + Phosphate [cytosol]. Gly-Cys ABC transporters, encoded by KGOJKEHJ_01165.
- ATP [cytosol] + Gly-Gln [extracellular space] + H2O [cytosol] -> ADP [cytosol] + Gly-Gln [cytosol] + H+ [cytosol] + Phosphate [cytosol]. Dipeptide transport via ABC system gly-gln, encoded by KGOJKEHJ_01165.
- ATP [cytosol] + Glycine-glycine-glutamine tripeptide [extracellular space] + H2O [cytosol] -> ADP [cytosol] + Glycine-glycine-glutamine tripeptide [cytosol] + H+ [cytosol] + Phosphate [cytosol]. Tripeptide transport, encoded by KGOJKEHJ_01165.
- ATP [cytosol] + Gly-Leu [extracellular space] + H2O [cytosol] -> ADP [cytosol] + Gly-Leu [cytosol] + Phosphate [cytosol]. Gly-Leu ABC transporters, encoded by KGOJKEHJ_01165.
- ATP [cytosol] + Gly-Met [extracellular space] + H2O [cytosol] -> ADP [cytosol] + Gly-Met [cytosol] + H+ [cytosol] + Phosphate [cytosol]. Dipeptide transport via ABC system gly-met, encoded by KGOJKEHJ_01165.
- ATP [cytosol] + Gly-Phe [extracellular space] + H2O [cytosol] -> ADP [cytosol] + Gly-Phe [cytosol] + Phosphate [cytosol]. Gly-Phe ABC transporters, encoded by KGOJKEHJ_01165.
- ATP [cytosol] + Gly-Tyr [extracellular space] + H2O [cytosol] -> ADP [cytosol] + Gly-Tyr [cytosol] + Phosphate [cytosol]. Gly-Try ABC transporters, encoded by KGOJKEHJ_01165.
- ATP [cytosol] + Glycine [periplasm] + H2O [cytosol] -> ADP [cytosol] + Glycine [cytosol] + H+ [cytosol] + Phosphate [cytosol]. Glycine transport via ABC system, encoded by KGOJKEHJ_03536.
- ATP [cytosol] + Reduced glutathione [extracellular space] + H2O [cytosol] -> ADP [cytosol] + Reduced glutathione [cytosol] + H+ [cytosol] + Phosphate [cytosol]. Glutathione transport, encoded by KGOJKEHJ_00820 or KGOJKEHJ_02264 or KGOJKEHJ_04480 or (KGOJKEHJ_00459 and KGOJKEHJ_00820).
- Hydrogen sulfide [cytosol] <-> Hydrogen sulfide [extracellular space]. H2s transport (diffusion), spontaneous (no gene).
- H+ [periplasm] + Hexadecanoate (n-C16:0) [periplasm] -> H+ [cytosol] + Hexadecanoate (n-C16:0) [cytosol]. Hexadecanoate transport via proton symport, encoded by KGOJKEHJ_03461.
- ATP [cytosol] + H2O [cytosol] + Hexanesulfonate [extracellular space] -> ADP [cytosol] + H+ [cytosol] + Hexanesulfonate [cytosol] + Phosphate [cytosol]. Hexanesulfonate transport via ABC system, encoded by KGOJKEHJ_01369.
- ATP [cytosol] + H2O [cytosol] + L-Histidine [extracellular space] -> ADP [cytosol] + H+ [cytosol] + L-Histidine [cytosol] + Phosphate [cytosol]. L-histidine transport via ABC system (EC 3.6.3.21), encoded by KGOJKEHJ_01992 or KGOJKEHJ_03280 or KGOJKEHJ_04480 or KGOJKEHJ_04936 or KGOJKEHJ_04937.
- 4-Amino-5-hydroxymethyl-2-methylpyrimidine [extracellular space] + ATP [cytosol] + H2O [cytosol] -> 4-Amino-5-hydroxymethyl-2-methylpyrimidine [cytosol] + ADP [cytosol] + H+ [cytosol] + Phosphate [cytosol]. Hydroxymethl pyrimidine phosphate ABC transport, encoded by KGOJKEHJ_02629.
- Sodium [extracellular space] + Succinate [extracellular space] -> Sodium [cytosol] + Succinate [cytosol]. Na+/succinate symporter, encoded by KGOJKEHJ_03971.
- H+ [extracellular space] + Hydroquinone [extracellular space] <-> H+ [cytosol] + Hydroquinone [cytosol]. Hydroquinone transport inout via proton symport, no gene assigned.
- ATP [cytosol] + H2O [cytosol] + L-Isoleucine [extracellular space] -> ADP [cytosol] + H+ [cytosol] + L-Isoleucine [cytosol] + Phosphate [cytosol]. L-isoleucine transport via ABC system, encoded by KGOJKEHJ_01992 or KGOJKEHJ_04480 or (KGOJKEHJ_00160 and KGOJKEHJ_00162 and KGOJKEHJ_00163).
- ATP [cytosol] + H2O [cytosol] + Myo-Inositol [extracellular space] -> ADP [cytosol] + H+ [cytosol] + Myo-Inositol [cytosol] + Phosphate [cytosol]. Inositol transport in via ABC transport, encoded by KGOJKEHJ_03975.
- ATP [cytosol] + H2O [cytosol] + Isethionate [extracellular space] -> ADP [cytosol] + H+ [cytosol] + Isethionate [cytosol] + Phosphate [cytosol]. Isethionate transport via ABC system, encoded by KGOJKEHJ_01369.
- ATP [cytosol] + H2O [cytosol] + Lactose [extracellular space] -> ADP [cytosol] + H+ [cytosol] + Lactose [cytosol] + Phosphate [cytosol]. Lactose transport via ABC system (import), encoded by KGOJKEHJ_04412 and KGOJKEHJ_04413.
- ATP [cytosol] + H2O [cytosol] + L-Leucine [extracellular space] -> ADP [cytosol] + H+ [cytosol] + L-Leucine [cytosol] + Phosphate [cytosol]. L-leucine transport via ABC system, encoded by KGOJKEHJ_01992 or KGOJKEHJ_04480 or (KGOJKEHJ_00160 and KGOJKEHJ_00162 and KGOJKEHJ_00163).
- L-Leucine [periplasm] + Sodium [periplasm] <-> L-Leucine [cytosol] + Sodium [cytosol]. L-leucine transport in via sodium symport, encoded by KGOJKEHJ_02155.
- ATP [cytosol] + H2O [cytosol] + Lysine-glutamine-glycine tripeptide [extracellular space] -> ADP [cytosol] + H+ [cytosol] + Lysine-glutamine-glycine tripeptide [cytosol] + Phosphate [cytosol]. Tripeptide transport, encoded by KGOJKEHJ_01165.
- H+ [extracellular space] + L-Lysine [cytosol] -> H+ [cytosol] + L-Lysine [extracellular space]. L lysine transport out via proton antiport reversible, encoded by KGOJKEHJ_02430 or KGOJKEHJ_02522 or KGOJKEHJ_02691.
- ATP [cytosol] + H2O [cytosol] + Maltoheptaose [extracellular space] -> ADP [cytosol] + H+ [cytosol] + Maltoheptaose [cytosol] + Phosphate [cytosol]. MALTHPabc, encoded by KGOJKEHJ_00124 and KGOJKEHJ_00125.
- ATP [cytosol] + H2O [cytosol] + Maltohexaose [extracellular space] -> ADP [cytosol] + H+ [cytosol] + Maltohexaose [cytosol] + Phosphate [cytosol]. Maltohexaose transport via ABC system, encoded by KGOJKEHJ_04409 and KGOJKEHJ_04411.
- ATP [cytosol] + H2O [cytosol] + Maltotriose [extracellular space] -> ADP [cytosol] + H+ [cytosol] + Maltotriose [cytosol] + Phosphate [cytosol]. Maltotriose transport via ABC system (EC 3.6.3), encoded by KGOJKEHJ_04409 and KGOJKEHJ_04411.
- ATP [cytosol] + H2O [cytosol] + Maltose [extracellular space] -> ADP [cytosol] + H+ [cytosol] + Maltose [cytosol] + Phosphate [cytosol]. Maltose transport via ABC system (EC 3.6.3.19), encoded by KGOJKEHJ_00126 or KGOJKEHJ_04409 or KGOJKEHJ_04411 or KGOJKEHJ_04412 or (KGOJKEHJ_00124 and KGOJKEHJ_00125) or (KGOJKEHJ_04412 and KGOJKEHJ_04413) or (KGOJKEHJ_04503 and KGOJKEHJ_04504 and KGOJKEHJ_04505).
- Maltose [extracellular space] + Phosphoenolpyruvate [cytosol] -> Maltose 6'-phosphate [cytosol] + Pyruvate [cytosol]. Maltose transport via PEP:Pyr PTS, encoded by KGOJKEHJ_04508 or (KGOJKEHJ_01564 and KGOJKEHJ_04105).
- H+ [extracellular space] + L-Malate [extracellular space] -> H+ [cytosol] + L-Malate [cytosol]. L malate reversible transport via proton symport, encoded by KGOJKEHJ_03874.
- L-Malate [extracellular space] + Sodium [extracellular space] -> L-Malate [cytosol] + Sodium [cytosol]. Namalate symporter, encoded by KGOJKEHJ_01390 or KGOJKEHJ_03874 or KGOJKEHJ_03971.
- H+ [extracellular space] + D-Mannose 1-phosphate [extracellular space] <-> H+ [cytosol] + D-Mannose 1-phosphate [cytosol]. MAN1P transport inout via proton symport, no gene assigned.
- D-Mannose [extracellular space] + Phosphoenolpyruvate [cytosol] -> D-Mannose 6-phosphate [cytosol] + Pyruvate [cytosol]. D-mannose transport via PEP:Pyr PTS, encoded by KGOJKEHJ_01566 or KGOJKEHJ_04508 or (KGOJKEHJ_01564 and KGOJKEHJ_01566 and KGOJKEHJ_04105).
- ATP [cytosol] + H2O [cytosol] + D-Methionine [extracellular space] -> ADP [cytosol] + H+ [cytosol] + D-Methionine [cytosol] + Phosphate [cytosol]. D-methionine transport via ABC system, encoded by KGOJKEHJ_00111 or KGOJKEHJ_01992 or KGOJKEHJ_02510 or (KGOJKEHJ_00111 and KGOJKEHJ_03724) or (KGOJKEHJ_02508 and KGOJKEHJ_02509 and KGOJKEHJ_02510).
- ATP [cytosol] + H2O [cytosol] + L-Methionine Sulfoxide [extracellular space] -> ADP [cytosol] + H+ [cytosol] + L-Methionine Sulfoxide [cytosol] + Phosphate [cytosol]. L-Methionine S-oxide transport via ABC system, encoded by KGOJKEHJ_02510.
- ATP [cytosol] + H2O [cytosol] + L-methionine-R-sulfoxide [extracellular space] -> ADP [cytosol] + H+ [cytosol] + L-methionine-R-sulfoxide [cytosol] + Phosphate [cytosol]. L-Methionine R-oxide transport via ABC system, encoded by KGOJKEHJ_02510.
- ATP [cytosol] + H2O [cytosol] + L methionine R oxide [extracellular space] -> ADP [cytosol] + H+ [cytosol] + L methionine R oxide [cytosol] + Phosphate [cytosol]. L methionine R oxide transport via ABC system, encoded by KGOJKEHJ_01992 or (KGOJKEHJ_02508 and KGOJKEHJ_02509 and KGOJKEHJ_02510).
- ATP [cytosol] + H2O [cytosol] + L Methionine S oxide [extracellular space] -> ADP [cytosol] + H+ [cytosol] + L Methionine S oxide [cytosol] + Phosphate [cytosol]. L methionine S oxide transport via ABC system, encoded by KGOJKEHJ_01992 or (KGOJKEHJ_02508 and KGOJKEHJ_02509 and KGOJKEHJ_02510).
- ATP [cytosol] + H2O [cytosol] + L-Methionine [extracellular space] -> ADP [cytosol] + H+ [cytosol] + L-Methionine [cytosol] + Phosphate [cytosol]. L-methionine transport via ABC system, encoded by KGOJKEHJ_00111 or KGOJKEHJ_01992 or KGOJKEHJ_03724 or KGOJKEHJ_04480 or (KGOJKEHJ_00111 and KGOJKEHJ_03724) or (KGOJKEHJ_02510 and KGOJKEHJ_03724) or (KGOJKEHJ_00111 and KGOJKEHJ_02510 and KGOJKEHJ_03724) or (KGOJKEHJ_02508 and KGOJKEHJ_02509 and KGOJKEHJ_02510).
- Fumarate [extracellular space] + Sodium [extracellular space] -> Fumarate [cytosol] + Sodium [cytosol]. Na+/fumarate symporter, encoded by KGOJKEHJ_03971.
- Magnesium [cytosol] <-> Magnesium [extracellular space]. Magnesium transport in/out via permease (no H+), encoded by KGOJKEHJ_00138 or KGOJKEHJ_00169.
- D-Mannitol [extracellular space] + Phosphoenolpyruvate [cytosol] -> D-Mannitol 1-phosphate [cytosol] + Pyruvate [cytosol]. Mannitol transport via PEP:Pyr PTS, encoded by KGOJKEHJ_01563 or (KGOJKEHJ_01564 and KGOJKEHJ_04105).
- ATP [cytosol] + H2O [cytosol] + Manganese [extracellular space] -> ADP [cytosol] + H+ [cytosol] + Manganese [cytosol] + Phosphate [cytosol]. Manganese transport via ABC system (EC 3.6.3.35), encoded by KGOJKEHJ_01493 or KGOJKEHJ_02629 or (KGOJKEHJ_02068 and KGOJKEHJ_02070) or (KGOJKEHJ_02069 and KGOJKEHJ_02070) or (KGOJKEHJ_02068 and KGOJKEHJ_02069 and KGOJKEHJ_02070).
- H+ [extracellular space] + Manganese [extracellular space] -> H+ [cytosol] + Manganese [cytosol]. Manganese transport in via proton symport, encoded by KGOJKEHJ_00684 or KGOJKEHJ_01211.
- ATP [cytosol] + H2O [cytosol] + Methanesulfonate [extracellular space] -> ADP [cytosol] + H+ [cytosol] + Methanesulfonate [cytosol] + Phosphate [cytosol]. Methanesulfonate transport via ABC system, encoded by KGOJKEHJ_01369.
- 4 H+ [cytosol] + Sodium [cytosol] + NADH [cytosol] + Ubiquinone-8 [cytosol] -> 3 H+ [periplasm] + Sodium [periplasm] + NAD+ [cytosol] + Ubiquinol-8 [cytosol]. NADH: quinone oxidoreductas, NQR-type, encoded by KGOJKEHJ_02240 and KGOJKEHJ_02241 and KGOJKEHJ_02242 and KGOJKEHJ_02243 and KGOJKEHJ_02244 and KGOJKEHJ_02245.
- ATP [cytosol] + H2O [cytosol] + Nickel [extracellular space] -> ADP [cytosol] + H+ [cytosol] + Nickel [cytosol] + Phosphate [cytosol]. Nickel transport via ABC system (EC 3.6.3.24), encoded by KGOJKEHJ_00340 or KGOJKEHJ_00822.
- H+ [periplasm] + Octadecanoate (n-C18:0) [periplasm] -> H+ [cytosol] + Octadecanoate (n-C18:0) [cytosol]. Octadecanoate transport via proton symport, encoded by KGOJKEHJ_03462.
- H+ [periplasm] + Octadecenoate (n-C18:1) [periplasm] -> H+ [cytosol] + Octadecenoate (n-C18:1) [cytosol]. Octadecenoate transport via proton symport, encoded by KGOJKEHJ_03462.
- H+ [extracellular space] + L-Phenylalanine [extracellular space] -> H+ [cytosol] + L-Phenylalanine [cytosol]. L phenylalanine reversible transport via proton symport, encoded by KGOJKEHJ_00676.
- ATP [cytosol] + H2O [cytosol] + Phosphate [extracellular space] -> ADP [cytosol] + H+ [cytosol] + 2 Phosphate [cytosol]. Phosphate transport via ABC system (EC 3.6.3.27), encoded by KGOJKEHJ_02708.
- 3 Sodium [extracellular space] + Phosphate [extracellular space] -> 3 Sodium [cytosol] + Phosphate [cytosol]. Phosphate transport in/out via three Na+ symporter, encoded by KGOJKEHJ_01546.
- ATP [cytosol] + H2O [cytosol] + Proline-histidine-glutamine tripeptide [extracellular space] -> ADP [cytosol] + H+ [cytosol] + Phosphate [cytosol] + Proline-histidine-glutamine tripeptide [cytosol]. Tripeptide Opp3 transport, encoded by KGOJKEHJ_00341 and KGOJKEHJ_00457.
- ATP [cytosol] + H2O [cytosol] + L-Proline [extracellular space] -> ADP [cytosol] + H+ [cytosol] + Phosphate [cytosol] + L-Proline [cytosol]. L-proline transport via ABC system, encoded by KGOJKEHJ_00776 or KGOJKEHJ_01992 or KGOJKEHJ_04245 or KGOJKEHJ_04480 or (KGOJKEHJ_03268 and KGOJKEHJ_03269 and KGOJKEHJ_03270 and KGOJKEHJ_03271).
- ATP [cytosol] + H2O [cytosol] + Putrescine [extracellular space] -> ADP [cytosol] + H+ [cytosol] + Phosphate [cytosol] + Putrescine [cytosol]. Putrescine transport via ABC system (EC 3.6.3.31), encoded by KGOJKEHJ_00727 or KGOJKEHJ_02819 or KGOJKEHJ_03975 or KGOJKEHJ_04245 or KGOJKEHJ_04679 or (KGOJKEHJ_00727 and KGOJKEHJ_04680) or (KGOJKEHJ_00727 and KGOJKEHJ_04681).
- Agmatine [periplasm] + Putrescine [cytosol] <-> Agmatine [cytosol] + Putrescine [periplasm]. Agmatine/putrescine antiporter (periplasm), encoded by KGOJKEHJ_00434.
- H+ [extracellular space] + Raffinose [extracellular space] -> H+ [cytosol] + Raffinose [cytosol]. Raffinose transport in via proton symport, no gene assigned.
- ATP [cytosol] + H2O [cytosol] + L-Rhamnose [extracellular space] -> ADP [cytosol] + H+ [cytosol] + Phosphate [cytosol] + L-Rhamnose [cytosol]. L-rhamnose transport (ATP-dependent), encoded by KGOJKEHJ_00456 and KGOJKEHJ_00457.
- Phosphoenolpyruvate [cytosol] + Salicin [extracellular space] -> Pyruvate [cytosol] + Salicin 6-phosphate [cytosol]. Salicin transport via PEP:Pyr PTS, encoded by KGOJKEHJ_01564 and KGOJKEHJ_04105 and KGOJKEHJ_04441.
- ATP [cytosol] + H2O [cytosol] + Serine-glutamine-glycine tripeptide [extracellular space] -> ADP [cytosol] + H+ [cytosol] + Phosphate [cytosol] + Serine-glutamine-glycine tripeptide [cytosol]. Tripeptide transport, encoded by KGOJKEHJ_01165 or (KGOJKEHJ_00341 and KGOJKEHJ_00457).
- H+ [extracellular space] + Shikimate [extracellular space] -> H+ [cytosol] + Shikimate [cytosol]. SKMt2, encoded by KGOJKEHJ_04833.
- H+ [extracellular space] + Sulfate [extracellular space] -> H+ [cytosol] + Sulfate [cytosol]. Sulfate transport in via proton symport, encoded by KGOJKEHJ_01285 or KGOJKEHJ_02620.
- ATP [cytosol] + H2O [cytosol] + Spermidine [extracellular space] -> ADP [cytosol] + H+ [cytosol] + Phosphate [cytosol] + Spermidine [cytosol]. Spermidine transport via ABC system (EC 3.6.3.31), encoded by KGOJKEHJ_00727 or KGOJKEHJ_04680 or (KGOJKEHJ_00727 and KGOJKEHJ_04680) or (KGOJKEHJ_00727 and KGOJKEHJ_04681).
- ATP [cytosol] + H2O [cytosol] + Sucrose [periplasm] -> ADP [cytosol] + H+ [cytosol] + Phosphate [cytosol] + Sucrose [cytosol]. Sucrose ABC transporter (periplasm), encoded by KGOJKEHJ_00727.
- Phosphoenolpyruvate [cytosol] + Sucrose [extracellular space] -> Pyruvate [cytosol] + Sucrose 6-phosphate [cytosol]. Sucrose transport via PEP:Pyr PTS, encoded by KGOJKEHJ_00128 or (KGOJKEHJ_01564 and KGOJKEHJ_04105) or (KGOJKEHJ_01564 and KGOJKEHJ_02834 and KGOJKEHJ_04105).
- ATP [cytosol] + H2O [cytosol] + Sulfoacetate [extracellular space] -> ADP [cytosol] + H+ [cytosol] + Phosphate [cytosol] + Sulfoacetate [cytosol]. Sulfoacetate transport via ABC system, encoded by KGOJKEHJ_01369.
- ATP [cytosol] + H2O [cytosol] + Sulfate [extracellular space] -> ADP [cytosol] + H+ [cytosol] + Phosphate [cytosol] + Sulfate [cytosol]. Sulfate transport via ABC system (EC 3.6.3.25), encoded by KGOJKEHJ_00727 or KGOJKEHJ_02628 or (KGOJKEHJ_02531 and KGOJKEHJ_02628).
- ATP [cytosol] + H2O [cytosol] + Taurine [extracellular space] -> ADP [cytosol] + H+ [cytosol] + Phosphate [cytosol] + Taurine [cytosol]. Taurine transport via ABC system (EC 3.6.3.36), encoded by KGOJKEHJ_00081 or KGOJKEHJ_00735 or KGOJKEHJ_01369 or KGOJKEHJ_01370.
- H+ [extracellular space] + Thymidine [extracellular space] -> H+ [cytosol] + Thymidine [cytosol]. Thymidine transport in via proton symport, encoded by KGOJKEHJ_03958.
- ATP [cytosol] + H2O [cytosol] + Thiamin [extracellular space] -> ADP [cytosol] + H+ [cytosol] + Phosphate [cytosol] + Thiamin [cytosol]. Thiamine transport via ABC system, encoded by KGOJKEHJ_02629.
- ATP [cytosol] + H2O [cytosol] + Trehalose [extracellular space] -> ADP [cytosol] + H+ [cytosol] + Phosphate [cytosol] + Trehalose [cytosol]. Trehalose  transport via ABC system, encoded by KGOJKEHJ_00124 and KGOJKEHJ_00125.
- Phosphoenolpyruvate [cytosol] + Trehalose [extracellular space] -> Pyruvate [cytosol] + Alpha,alpha'-Trehalose 6-phosphate [cytosol]. Trehalose transport via PEP:Pyr PTS (EC 2.7.1.69), encoded by KGOJKEHJ_01564 and KGOJKEHJ_04105.
- H+ [extracellular space] + Thiosulfate [extracellular space] -> H+ [cytosol] + Thiosulfate [cytosol]. Thiosulfate permease, encoded by KGOJKEHJ_03157.
- ATP [cytosol] + H2O [cytosol] + Thiosulfate [extracellular space] -> ADP [cytosol] + H+ [cytosol] + Phosphate [cytosol] + Thiosulfate [cytosol]. Thiosulfate transport via ABC system (EC 3.6.3.25), encoded by KGOJKEHJ_02628 or (KGOJKEHJ_02531 and KGOJKEHJ_02628).
- H+ [periplasm] + Tetradecanoate (n-C14:0) [periplasm] -> H+ [cytosol] + Tetradecanoate (n-C14:0) [cytosol]. Tetradecanoate transport via proton symport, encoded by KGOJKEHJ_03472.
- H+ [extracellular space] + Tetracycline [cytosol] -> H+ [cytosol] + Tetracycline [extracellular space]. Tetracyline/H+ Antiport, encoded by KGOJKEHJ_01335.
- ATP [cytosol] + H2O [cytosol] + L-Valine [extracellular space] -> ADP [cytosol] + H+ [cytosol] + Phosphate [cytosol] + L-Valine [cytosol]. L-valine transport via ABC system, encoded by KGOJKEHJ_01992 or KGOJKEHJ_04480 or (KGOJKEHJ_00160 and KGOJKEHJ_00162 and KGOJKEHJ_00163).
- ATP [cytosol] + H2O [cytosol] + D-Xylose [extracellular space] -> ADP [cytosol] + H+ [cytosol] + Phosphate [cytosol] + D-Xylose [cytosol]. D-xylose transport via ABC system, encoded by (KGOJKEHJ_00118 and KGOJKEHJ_00702 and KGOJKEHJ_04215) or (KGOJKEHJ_00456 and KGOJKEHJ_00457 and KGOJKEHJ_00459).
- H+ [extracellular space] + D-Xylose [extracellular space] -> H+ [cytosol] + D-Xylose [cytosol]. D-xylose transport in via proton symport, encoded by KGOJKEHJ_04932.
- ATP [cytosol] + H2O [cytosol] + Zinc [extracellular space] -> ADP [cytosol] + H+ [cytosol] + Phosphate [cytosol] + Zinc [cytosol]. Zinc transport via ABC system (EC 3.6.3.5), encoded by KGOJKEHJ_00340 or KGOJKEHJ_02629.
- R Acetoin [extracellular space] + ATP [cytosol] + H2O [cytosol] -> R Acetoin [cytosol] + ADP [cytosol] + H+ [cytosol] + Phosphate [cytosol]. Acetoin transport via ABC system, encoded by KGOJKEHJ_01304.
- R Acetoin [cytosol] + ATP [cytosol] + H2O [cytosol] -> R Acetoin [extracellular space] + ADP [cytosol] + H+ [cytosol] + Phosphate [cytosol]. Acetoin efflux  via ABC system, encoded by KGOJKEHJ_01304.
- ATP [cytosol] + Choline [extracellular space] + H2O [cytosol] -> ADP [cytosol] + Choline [cytosol] + H+ [cytosol] + Phosphate [cytosol]. Choline transport via ABC system, encoded by KGOJKEHJ_00735 or KGOJKEHJ_04245 or (KGOJKEHJ_03268 and KGOJKEHJ_03269 and KGOJKEHJ_03270 and KGOJKEHJ_03271).
- ATP [cytosol] + Choline [cytosol] + H2O [cytosol] -> ADP [cytosol] + Choline [extracellular space] + H+ [cytosol] + Phosphate [cytosol]. T00114b, encoded by KGOJKEHJ_03268 and KGOJKEHJ_03269 and KGOJKEHJ_03270 and KGOJKEHJ_03271.
- Acetate [extracellular space] + Citrate [cytosol] -> Acetate [cytosol] + Citrate [extracellular space]. Citrate transport via acetate antiport, encoded by KGOJKEHJ_02913.
- ATP [cytosol] + 2 Citrate [extracellular space] + Iron (Fe3+) [extracellular space] + H2O [cytosol] -> ADP [cytosol] + 2 Citrate [cytosol] + Iron (Fe3+) [cytosol] + H+ [cytosol] + Phosphate [cytosol]. Iron  III  dicitrate transport via ABC system, encoded by KGOJKEHJ_00778.
- Co2+ [cytosol] <-> Co2+ [extracellular space]. Cobalt (Co+2) transport via diffusion (extracellular to cytoplasm), encoded by KGOJKEHJ_00169.
- ATP [cytosol] + Co2+ [extracellular space] + H2O [cytosol] -> ADP [cytosol] + Co2+ [cytosol] + H+ [cytosol] + Phosphate [cytosol]. Cobalt transport via ABC system, encoded by KGOJKEHJ_00340 or KGOJKEHJ_02367.
- ATP [cytosol] + H2O [cytosol] + D-Ribose [extracellular space] -> ADP [cytosol] + H+ [cytosol] + Phosphate [cytosol] + D-Ribose [cytosol]. D-ribose transport via ABC system (EC 3.6.3.17), encoded by KGOJKEHJ_04412 or (KGOJKEHJ_00124 and KGOJKEHJ_00125) or (KGOJKEHJ_01267 and KGOJKEHJ_01268) or (KGOJKEHJ_03992 and KGOJKEHJ_04215) or (KGOJKEHJ_04412 and KGOJKEHJ_04413) or (KGOJKEHJ_01266 and KGOJKEHJ_02171 and KGOJKEHJ_04215) or (KGOJKEHJ_02170 and KGOJKEHJ_02171 and KGOJKEHJ_04215) or (KGOJKEHJ_02171 and KGOJKEHJ_03991 and KGOJKEHJ_04215) or (KGOJKEHJ_02171 and KGOJKEHJ_04215 and KGOJKEHJ_04493).
- ATP [cytosol] + H2O [cytosol] + D-Ribose [cytosol] -> ADP [cytosol] + H+ [cytosol] + Phosphate [cytosol] + D-Ribose [extracellular space]. D ribose transport out via ABC system, encoded by KGOJKEHJ_02170 and KGOJKEHJ_02171 and KGOJKEHJ_04215.
Boundary reactions, extracellular space, both ways: 4-Hydroxy-benzyl alcohol; Mercury charged 2.